One subsystem of iABA974 (AzizBenA/iABA974_SoF1_GEM), a genome-scale metabolic model of an organism or community that the file does not name: 7 reactions and 7 genes.
The model file names no subsystems; reactions are grouped by the subsystem or pathway that their identifiers have in BiGG, VMH, KEGG or MetaCyc, so a group may be only a fragment of its pathway.

reaction | equation | compartment | EC | gene rule | PMID
Malate synthase | Acetyl-CoA + Glyoxylate + H2O -> CoA + H+ + L-Malate | cytosol | 2.3.3.9 | AAFOLC_04130 | -
Malic enzyme (NAD) | L-Malate + NAD+ -> CO2 + NADH + Pyruvate | cytosol | 1.1.1.38, 1.1.1.39 | AAFOLC_09275 | -
Malic enzyme (NADP) | L-Malate + NADP+ -> CO2 + NADPH + Pyruvate | cytosol | 1.1.1.40 | AAFOLC_09275 | -
Inorganic diphosphatase | H2O + Diphosphate -> H+ + 2 Phosphate | cytosol | 3.6.1.1 | AAFOLC_09270 or AAFOLC_15300 or AAFOLC_19585 | -
Inorganic triphosphatase | H2O + Inorganic triphosphate -> H+ + Phosphate + Diphosphate | cytosol | 3.6.1.25 | AAFOLC_09270 or AAFOLC_15300 | -
Phosphoenolpyruvate carboxylase | CO2 + H2O + Phosphoenolpyruvate -> H+ + Oxaloacetate + Phosphate | cytosol | 4.1.1.31 | AAFOLC_03910 | -
Phosphoenolpyruvate carboxykinase | ATP + Oxaloacetate -> ADP + CO2 + Phosphoenolpyruvate | cytosol | 4.1.1.49 | AAFOLC_22070 | -

Subsystem: Anaplerotic Reactions